De Novo Triacylglycerol Biosynthesis TG(16:1(9Z)/22:5(4Z,7Z,10Z,13Z,16Z)/18:3(9Z,12Z,15Z)) (SMP0170920, PW172589)

Organism: Rattus norvegicus
Category: Metabolite Pathway / Metabolic
Propagated by homology from SMP0021545

Summary:
A triglyceride (TG, triacylglycerol, TAG, or triacylglyceride) is an ester derived from glycerol and three fatty acids. Triglycerides are the main constituents of body fat in humans and other animals, as well as vegetable fat. They are also present in the blood to enable the bidirectional transference of adipose fat and blood glucose from the liver, and are a major component of human skin oils. (Wikipedia) De novo biosynthesis of triglycerides is also known as the phosphatidic acid pathway, and it is mainly associated with the liver and adipose tissue. All membrane-localized enzymes are coloured dark green in the image. First, dihydroxyacetone phosphate (or glycerone phosphate) from glycolysis is used by the cytosolic enzyme glycerol-3-phosphate dehydrogenase [NAD(+)] to synthesize sn-glycerol 3-phosphate. Second, the mitochondrial outer membrane enzyme glycerol-3-phosphate acyltransferase esterifies an acyl-group to the sn-1 position of sn-glycerol 3-phosphate to form 1-acyl-sn-glycerol 3-phosphate (lysophosphatidic acid or LPA). The next three steps are localized to the endoplasmic reticulum membrane. The enzyme 1-acyl-sn-glycerol-3-phosphate acyltransferase converts LPA into phosphatidic acid (1,2-diacyl-sn-glycerol 3-phosphate) by esterifying an acyl-group to the sn-2 position of the glycerol backbone. Next, magnesium-dependent phosphatidate phosphatase catalyzes the conversion of phosphatidic acid into diacylglycerol. Last, the enzyme diacylglycerol O-acyltransferase synthesizes triacylglycerol from diacylglycerol and a fatty acyl-CoA.

Proteins:
Glycerol-3-phosphate dehydrogenase [NAD(+)], cytoplasmic (Gpd1, Q5I0F4)

Metabolites:
Coenzyme A; DG(16:1(9Z)/22:5(4Z,7Z,10Z,13Z,16Z)/0:0); Dihydroxyacetone phosphate; Glycerol 3-phosphate; Hydrogen Ion; LysoPA(16:1(9Z)/0:0); NAD; NADH; Osbondoyl-CoA; PA(16:1(9Z)/22:5(4Z,7Z,10Z,13Z,16Z)); Palmitoleyl-CoA; Phosphate; TG(16:1(9Z)/22:5(4Z,7Z,10Z,13Z,16Z)/18:3(9Z,12Z,15Z)); Water; α-Linolenoyl-CoA

Reactions among these elements:
1. Dihydroxyacetone phosphate + NADH => Glycerol 3-phosphate + NAD; catalysed by Glycerol-3-phosphate dehydrogenase [NAD(+)], cytoplasmic
2. Palmitoleyl-CoA + Glycerol 3-phosphate => Coenzyme A + LysoPA(16:1(9Z)/0:0); catalysed by Glycerol-3-phosphate acyltransferase (Gpat2), glycerol-3-phosphate acyltransferase
3. LysoPA(16:1(9Z)/0:0) + Osbondoyl-CoA => Coenzyme A + PA(16:1(9Z)/22:5(4Z,7Z,10Z,13Z,16Z)); catalysed by 1-Acyl-sn-glycerol-3-phosphate acyltransferase
4. PA(16:1(9Z)/22:5(4Z,7Z,10Z,13Z,16Z)) + Water => DG(16:1(9Z)/22:5(4Z,7Z,10Z,13Z,16Z)/0:0) + Phosphate; catalysed by Phosphatidate phosphatase
5. DG(16:1(9Z)/22:5(4Z,7Z,10Z,13Z,16Z)/0:0) + α-Linolenoyl-CoA => TG(16:1(9Z)/22:5(4Z,7Z,10Z,13Z,16Z)/18:3(9Z,12Z,15Z)) + Coenzyme A; catalysed by Diacylglycerol O-acyltransferase

References:
PMID 15057822, PMID 22673903